KBase model GCF_000024605.1: Alternate Carbon Metabolism
Organism: Ammonifex degensii KC4
3 reactions and 1 gene.
The model file names no subsystems; reactions are grouped by the subsystem or pathway that their identifiers have in BiGG, VMH, KEGG or MetaCyc, so a group may be only a fragment of its pathway.

- Glycolate + Ubiquinone-8 <=> Glyoxalate + Ubiquinol-8 in the cytosol. Glycolate oxidase, encoded by ADEG_RS02850.
- Glycolate + Menaquinone 8 => Glyoxalate + Menaquinol 8 in the cytosol. Glycolate oxidase, encoded by ADEG_RS02850.
- Glycolate + 2-Demethylmenaquinone 8 => Glyoxalate + 2-Demethylmenaquinol 8 in the cytosol. Glycolate oxidase, encoded by ADEG_RS02850.